Cardiolipin Biosynthesis CL(i-13:0/18:2(9Z,11Z)/i-15:0/i-21:0) (SMP0055115, PW056023)

Organism: Homo sapiens
Category: Disease

Summary:
Cardiolipin (CL) is an important component of the inner mitochondrial membrane where it constitutes about 20% of the total lipid composition. It is essential for the optimal function of numerous enzymes that are involved in mitochondrial energy metabolism. (Wikipedia) Cardiolipin biosynthesis occurs mainly in the mitochondria, but there also exists an alternative synthesis route for CDP-diacylglycerol that takes place in the endoplasmic reticulum. This second route may supplement this pathway. All membrane-localized enzymes are coloured dark green in the image. First, dihydroxyacetone phosphate (or glycerone phosphate) from glycolysis is used by the cytosolic enzyme glycerol-3-phosphate dehydrogenase [NAD(+)] to synthesize sn-glycerol 3-phosphate. Second, the mitochondrial outer membrane enzyme glycerol-3-phosphate acyltransferase esterifies an acyl-group to the sn-1 position of sn-glycerol 3-phosphate to form 1-acyl-sn-glycerol 3-phosphate (lysophosphatidic acid or LPA). Third, the enzyme 1-acyl-sn-glycerol-3-phosphate acyltransferase converts LPA into phosphatidic acid (PA or 1,2-diacyl-sn-glycerol 3-phosphate) by esterifying an acyl-group to the sn-2 position of the glycerol backbone. PA is then transferred to the inner mitochondrial membrane to continue cardiolipin synthesis. Fourth, magnesium-dependent phosphatidate cytidylyltransferase catalyzes the conversion of PA into CDP-diacylglycerol. Fifth, CDP-diacylglycerol--glycerol-3-phosphate 3-phosphatidyltransferase synthesizes phosphatidylglycerophosphate (PGP). Sixth, phosphatidylglycerophosphatase and protein-tyrosine phosphatase dephosphorylates PGP to form phosphatidylglycerol (PG). Last, cardiolipin synthase catalyzes the synthesis of cardiolipin by transferring a phosphatidyl group from a second CDP-diacylglycerol to PG. It requires a divalent metal cation cofactor. Newly synthesized cardiolipins undergo remodeling, a process carried out by the enzyme tafazzin. A mutated tafazzin gene disrupts this post-synthetic remodeling and causes Barth syndrome (BTHS), an X-linked human disease (PMID: 16973164). BTHS patients seem to lack acyl specificity and consequently, many potential cardiolipin species can exist (PMID: 16226238).

Proteins:
Phosphatidate cytidylyltransferase 2 (CDS2, O95674); Cardiolipin synthase (CRLS1, Q9UJA2); CDP-diacylglycerol--glycerol-3-phosphate 3-phosphatidyltransferase, mitochondrial (PGS1, Q32NB8); Glycerol-3-phosphate acyltransferase 1, mitochondrial (GPAM, Q9HCL2); Glycerol-3-phosphate dehydrogenase [NAD(+)], cytoplasmic (GPD1, P21695); Phosphatidylglycerophosphatase and protein-tyrosine phosphatase 1 (PTPMT1, Q8WUK0); 1-acyl-sn-glycerol-3-phosphate acyltransferase epsilon (AGPAT5, Q9NUQ2)

Metabolites:
(9Z,11Z)-Octadecadienoyl-CoA; CDP-DG(i-13:0/18:2(9Z,11Z)); CDP-DG(i-15:0/i-21:0); CL(i-13:0/18:2(9Z,11Z)/i-15:0/i-21:0); Coenzyme A; Cytidine monophosphate; Cytidine triphosphate; Dihydroxyacetone phosphate; Glycerol 3-phosphate; Hydrogen Ion; Isotridecanoyl-CoA; LPA(i-13:0/0:0); NAD; NADH; PA(i-13:0/18:2(9Z,11Z)); PG(i-13:0/18:2(9Z,11Z)); PGP(i-13:0/18:2(9Z,11Z)); Phosphate; Pyrophosphate; Water

Steps:
1. NADH + Dihydroxyacetone phosphate + Hydrogen Ion => NAD + Glycerol 3-phosphate; catalysed by Glycerol-3-phosphate dehydrogenase [NAD(+)], cytoplasmic (GPD1)
2. Isotridecanoyl-CoA + Glycerol 3-phosphate => Coenzyme A + LPA(i-13:0/0:0); catalysed by Glycerol-3-phosphate acyltransferase 1, mitochondrial (GPAM)
3. LPA(i-13:0/0:0) + (9Z,11Z)-Octadecadienoyl-CoA => PA(i-13:0/18:2(9Z,11Z)) + Coenzyme A; catalysed by 1-acyl-sn-glycerol-3-phosphate acyltransferase epsilon (AGPAT5)
4. PA(i-13:0/18:2(9Z,11Z)) + Cytidine triphosphate => CDP-DG(i-13:0/18:2(9Z,11Z)) + Pyrophosphate; catalysed by Phosphatidate cytidylyltransferase 2 (CDS2); EC 2.7.7.41
5. CDP-DG(i-13:0/18:2(9Z,11Z)) + Glycerol 3-phosphate => Cytidine monophosphate + PGP(i-13:0/18:2(9Z,11Z)); catalysed by CDP-diacylglycerol--glycerol-3-phosphate 3-phosphatidyltransferase, mitochondrial (PGS1); EC 2.7.8.5
6. Water + PGP(i-13:0/18:2(9Z,11Z)) => PG(i-13:0/18:2(9Z,11Z)) + Phosphate; catalysed by Phosphatidylglycerophosphatase and protein-tyrosine phosphatase 1 (PTPMT1)
7. CDP-DG(i-15:0/i-21:0) + PG(i-13:0/18:2(9Z,11Z)) => Cytidine monophosphate + CL(i-13:0/18:2(9Z,11Z)/i-15:0/i-21:0); catalysed by Cardiolipin synthase (CRLS1)

Linked pathways:
Glycolysis via Dihydroxyacetone phosphate

References:
PMID 16678169, PMID 21173190, PMID 22409430, PMID 18238778, PMID 16460752, PMID 24549054, PMID 7772607, PMID 14702039, PMID 17974005